Model Exported from COBRA Toolbox (Ampholyt/ppa-yli-comparison): G group1 (part 5 of 8)
Organism: Yarrowia lipolytica CLIB122
2008 reactions and 899 genes.

- ATP + L-glutamine + UTP → ADP + CTP + L-glutamate + phosphate in the cytoplasm. CTP synthase (glutamine), encoded by YALI0B05368g.
- CTP + dolichol → CDP + dolichyl phosphate in the cytoplasm. dolichol kinase, encoded by YALI0E18942g.
- ATP + CMP ⇌ ADP + CDP in the cytoplasm. cytidylate kinase (CMP), no gene assigned.
- CDP (s_0481) ⇌ CDP (s_0482) in the cytoplasm. CDP transport, no gene assigned.
- ATP + CDP ⇌ ADP + CTP in the cytoplasm. nucleoside diphosphate kinase, encoded by YALI0F09229g.
- (R)-mevalonate + CTP → (R)-5-phosphomevalonic acid + CDP in the cytoplasm. mevalonate kinase (ctp), encoded by YALI0B16038g.
- (R)-5-phosphomevalonic acid + ATP → (R)-5-diphosphomevalonic acid + ADP in the cytoplasm. phosphomevalonate kinase, encoded by YALI0E06193g.
- (R)-5-diphosphomevalonic acid + ATP → ADP + carbon dioxide + isopentenyl diphosphate + phosphate in the cytoplasm. mevalonate pyrophoshate decarboxylase, encoded by YALI0F05632g.
- isopentenyl diphosphate + prenyl diphosphate → pyrophosphate + geranyl diphosphate in the cytoplasm. dimethylallyltranstransferase, encoded by YALI0E05753g.
- geranyl diphosphate + isopentenyl diphosphate → 2-trans,6-trans-farnesyl diphosphate + pyrophosphate in the cytoplasm. geranyltranstransferase, encoded by YALI0E05753g.
- 2-trans,6-trans-farnesyl diphosphate + isopentenyl diphosphate → 2-trans,6-trans,10-trans-geranylgeranyl diphosphate + pyrophosphate in the cytoplasm. farnesyltranstransferase, encoded by YALI0D17050g.
- 2-trans,6-trans,10-trans-geranylgeranyl diphosphate + isopentenyl diphosphate → pyrophosphate + pentaprenyl diphosphate in the cytoplasm. geranylgeranyltranstransferase, no gene assigned.
- pentaprenyl diphosphate (s_1196) ⇌ pentaprenyl diphosphate (s_1198) in the cytoplasm. pentaprenyl diphosphate transport, no gene assigned.
- isopentenyl diphosphate + pentaprenyl diphosphate → pyrophosphate + hexaprenyl diphosphate in the cytoplasm. trans-pentaprenyltranstransferase, encoded by YALI0C18755g.
- 4-hydroxybenzoate + hexaprenyl diphosphate → 3-hexaprenyl-4-hydroxybenzoic acid + pyrophosphate in the cytoplasm. hydroxybenzoate octaprenyltransferase, encoded by YALI0F05610g.
- 3-hexaprenyl-4-hydroxybenzoic acid (s_0222) ⇌ 3-hexaprenyl-4-hydroxybenzoic acid (s_0223) in the cytoplasm. 3-octaprenyl-4-hydroxybenzoate transport, no gene assigned.
- 2 2-trans,6-trans-farnesyl diphosphate + NADPH → 2 pyrophosphate + NADP(+) + squalene in the cytoplasm. squalene synthase, encoded by YALI0A10076g.
- squalene (s_1327) ⇌ squalene (s_1328) in the cytoplasm. squalene transport, no gene assigned.
- NADH + oxygen + squalene → (S)-2,3-epoxysqualene + NAD in the cytoplasm. squalene epoxidase (NAD), encoded by YALI0E15730g and (YALI0D11330g or YALI0D04983g) and YALI0D12122g. Closed in the default model.
- (S)-2,3-epoxysqualene (s_0041) ⇌ (S)-2,3-epoxysqualene (s_0040) in the cytoplasm. squalene-2,3-epoxide transport, no gene assigned.
- (S)-2,3-epoxysqualene → lanosterol in the cytoplasm. lanosterol synthase, encoded by YALI0F04378g.
- lanosterol + 3 NADH + 3 oxygen → 4,4-dimethyl-5alpha-cholesta-8,14,24-trien-3beta-ol + formate + 3 NAD in the cytoplasm. cytochrome P450 lanosterol 14-alpha-demethylase (NAD), encoded by YALI0B05126g and (YALI0D11330g or YALI0D04983g) and YALI0D12122g. Closed in the default model.
- 4,4-dimethyl-5alpha-cholesta-8,14,24-trien-3beta-ol + NADPH → 14-demethyllanosterol + NADP(+) in the cytoplasm. C-14 sterol reductase, encoded by YALI0B23298g.
- 14-demethyllanosterol + 3 NADPH + 3 oxygen → 4beta-methylzymosterol-4alpha-carboxylic acid + 3 NADP(+) in the cytoplasm. C-4 sterol methyl oxidase (4,4-dimethylzymosterol), encoded by YALI0F11297g.
- lanosterol + 3 NADPH + 3 oxygen → 4,4-dimethyl-5alpha-cholesta-8,14,24-trien-3beta-ol + formate + 3 NADP(+) in the cytoplasm. cytochrome P450 lanosterol 14-alpha-demethylase (NADP), encoded by YALI0B05126g and YALI0D04422g.
- lanosterol (s_0965) ⇌ lanosterol (s_0963) in the cytoplasm. lanosterol transport, encoded by YALI0E14729g or YALI0F17996g or YALI0D25828g or YALI0B02544g or YALI0C20265g or YALI0B12980g.
- NADPH + oxygen + squalene → (S)-2,3-epoxysqualene + NADP(+) in the cytoplasm. squalene epoxidase (NADP), encoded by YALI0E15730g and YALI0D04422g.
- 2-trans,6-trans-farnesyl diphosphate (s_0195) ⇌ 2-trans,6-trans-farnesyl diphosphate (s_0196) in the cytoplasm. farnesyl diphosphate transport, no gene assigned.
- 2-trans,6-trans-farnesyl diphosphate + ferroheme b → pyrophosphate + heme o in the cytoplasm. Heme O synthase, encoded by YALI0F23727g.
- heme o + NADH + oxygen → heme a + NAD in the cytoplasm. Heme O monooxygenase, encoded by YALI0B14839g and YALI0F24651g and YALI0B02222g.
- isopentenyl diphosphate ⇌ prenyl diphosphate in the cytoplasm. isopentenyl-diphosphate D-isomerase, encoded by YALI0F04015g.
- isopentenyl diphosphate (s_0850) ⇌ isopentenyl diphosphate (s_0852) in the cytoplasm. isopentenyl diphosphate transport, no gene assigned.
- (R)-mevalonate + UTP ⇌ (R)-5-phosphomevalonic acid + UDP in the cytoplasm. mevalonate kinase (UTP), encoded by YALI0B16038g.
- CTP + O-phosphoethanolamine → CDP-ethanolamine + pyrophosphate in the cytoplasm. phosphoethanolamine cytidyltransferase, encoded by YALI0C06303g.
- CTP (s_0521) ⇌ CTP (s_0523) in the cytoplasm. CTP transport, encoded by YALI0F05500g.
- CMP (s_0513) + CTP (s_0521) → CMP (s_0511) + CTP (s_0523) in the cytoplasm. CTP/CMP antiport, encoded by YALI0F05500g.
- dolichyl phosphate + GDP-alpha-D-mannose → dolichyl D-mannosyl phosphate + GDP in the cytoplasm. dolichyl-phosphate D-mannosyltransferase, encoded by YALI0D06281g.
- dolichyl D-mannosyl phosphate + glycan G00006 ⇌ glycan G10595 in the cytoplasm. alpha-1,3 mannosyltransferase, encoded by YALI0E03190g.
- 6-(alpha-D-glucosaminyl)-O-acyl-1-phosphatidyl-1D-myo-inositol + dolichyl D-mannosyl phosphate ⇌ 6-O-O-acyl-1-phosphatidyl-1D-myo-inositol [endoplasmic reticulum] + dolichyl phosphate in the cytoplasm. GPI-anchor assembly, step 5, encoded by YALI0A20922g and YALI0E17391g.
- 6-O-O-acyl-1-phosphatidyl-1D-myo-inositol [endoplasmic reticulum] + phosphatidylethanolamine ⇌ 6-O-{2-O-alpha-D-mannosyl-(1->4)-alpha-D-glucosaminyl}-O-acyl-1-phosphatidyl-1D-myo-inositol [endoplasmic reticulum] in the cytoplasm. GPI-anchor assembly, step 6, encoded by YALI0F20570g.
- 6-O-{2-O-alpha-D-mannosyl-(1->4)-alpha-D-glucosaminyl}-O-acyl-1-phosphatidyl-1D-myo-inositol [endoplasmic reticulum] + dolichyl D-mannosyl phosphate ⇌ 6-O-{alpha-D-mannosyl-(1->6)-2-O-alpha-D-mannosyl-(1->4)-alpha-D-glucosaminyl}-O-acyl-1-phosphatidyl-1D-myo-inositol [endoplasmic reticulum] + dolichyl phosphate in the cytoplasm. GPI-anchor assembly, step 7, encoded by YALI0F11649g.
- 6-O-{alpha-D-mannosyl-(1->6)-2-O-alpha-D-mannosyl-(1->4)-alpha-D-glucosaminyl}-O-acyl-1-phosphatidyl-1D-myo-inositol [endoplasmic reticulum] + dolichyl D-mannosyl phosphate ⇌ 6-O-{alpha-D-mannosyl-(1->2)-alpha-D-mannosyl-(1->6)-2-O-alpha-D-mannosyl-(1->4)-alpha-D-glucosaminyl}-O-acyl-1-phosphatidyl-1D-myo-inositol [endoplasmic reticulum] in the cytoplasm. GPI-anchor assembly, step 8, encoded by YALI0D04202g.
- 6-O-{alpha-D-mannosyl-(1->2)-alpha-D-mannosyl-(1->6)-2-O-alpha-D-mannosyl-(1->4)-alpha-D-glucosaminyl}-O-acyl-1-phosphatidyl-1D-myo-inositol [endoplasmic reticulum] + phosphatidylethanolamine ⇌ 6-O-acyl-1-phosphatidyl-1D-myo-inositol [endoplasmic reticulum] + diglyceride in the cytoplasm. GPI-anchor assembly, step 9, encoded by YALI0E03960g or YALI0E12089g.
- 6-O-acyl-1-phosphatidyl-1D-myo-inositol [endoplasmic reticulum] ⇌ glycan G13045 in the cytoplasm. GPI-anchor assembly, step 10, GPI-modification of newly synthesised protein, encoded by YALI0F07733g and YALI0D12749g and YALI0B20746g and YALI0A08536g and YALI0E17017g.
- glycan G13045 ⇌ glycan G13046 in the cytoplasm. GPI-anchor assembly, step 11, deacylation reaction as part of glycosylation, encoded by YALI0B10043g or YALI0F30767g or YALI0F03927g.
- CDP-choline + diglyceride → CMP + phosphatidylcholine in the cytoplasm. cholinephosphotransferase, encoded by YALI0C10989g.
- dolichyl phosphate (s_0616) ⇌ dolichyl phosphate (s_0617) in the cytoplasm. dolichol phosphate transport, no gene assigned.
- dolichyl D-mannosyl phosphate ⇌ dolichyl phosphate + mannan in the cytoplasm. dolichyl-phosphate-mannose--protein mannosyltransferase, encoded by YALI0E05929g or (YALI0E15081g and YALI0C23364g).
- mannan (s_1011) ⇌ mannan (s_1012) in the cytoplasm. mannan transport, no gene assigned.
- dolichyl D-mannosyl phosphate ⇌ O-mannosylated protein in the cytoplasm. O-glycosylation of proteins by PMT1:PMT2, encoded by YALI0E15081g and YALI0C23364g.
- L-glutamine → ammonium + L-glutamate in the cytoplasm. glutaminase, no gene assigned.
- ATP + L-glutamine → AMP + pyrophosphate + Gln-tRNA(Gln) in the cytoplasm. glutaminyl-tRNA synthetase, encoded by YALI0C03674g.
- L-glutamine (s_0907) ⇌ L-glutamine (s_0909) in the cytoplasm. L-glutamine transport, no gene assigned.
- L-glutamine (s_0907) → L-glutamine (s_0910) in the cytoplasm. L-glutamine transport, encoded by YALI0F30063g.
- L-glutamine (s_0910) → L-glutamine (s_0907) in the cytoplasm. L-glutamine transport, encoded by YALI0E10637g.
- L-glutamine (s_0908) ⇌ L-glutamine (s_0907) in the cytoplasm. L-glutamine transport, encoded by YALI0C00451g or YALI0E10219g or YALI0B16522g or YALI0C07678g or YALI0B09537g or YALI0D09295g or YALI0F01254g or YALI0C17237g or YALI0F19866g or YALI0E20713g or YALI0C09889g or YALI0B19338g or YALI0B20064g or YALI0B19492g or YALI0B19800g or YALI0D15422g.
- ATP + L-tyrosine → AMP + pyrophosphate + Tyr-tRNA(Tyr) in the cytoplasm. tyrosyl-tRNA synthetase, encoded by YALI0C15224g.
- L-tyrosine (s_0959) ⇌ L-tyrosine (s_0955) in the cytoplasm. L-tyrosine transport, encoded by YALI0C03608g.
- L-tyrosine (s_0955) → L-tyrosine (s_0959) in the cytoplasm. L-tyrosine transport, encoded by YALI0F30063g or YALI0E18095g.
- L-tyrosine (s_0959) → L-tyrosine (s_0955) in the cytoplasm. L-tyrosine transport, encoded by YALI0E10637g.
- L-tyrosine (s_0956) ⇌ L-tyrosine (s_0955) in the cytoplasm. L-tyrosine transport, encoded by YALI0B16522g or YALI0C00451g or YALI0E10219g or YALI0C07678g or YALI0B09537g or YALI0D09295g or YALI0F01254g or YALI0C17237g or YALI0F19866g or YALI0E20713g or YALI0C09889g or YALI0B19338g or YALI0B20064g or YALI0B19492g or YALI0B19800g or YALI0D15422g.
- L-tyrosine (s_0955) ⇌ L-tyrosine (s_0957) in the cytoplasm. tyrosine transport, no gene assigned.
- ATP + L-tyrosine → AMP + pyrophosphate + Tyr-tRNA(Tyr) in the cytoplasm. tyrosyl-tRNA synthetase, encoded by YALI0E29139g.
- L-tyrosine (s_0955) ⇌ L-tyrosine (s_0958) in the cytoplasm. tyrosine transport, no gene assigned.
- 3-(4-hydroxyphenyl)pyruvate (s_0209) ⇌ 3-(4-hydroxyphenyl)pyruvate (s_0210) in the cytoplasm. 3-(4-hydroxyphenyl)pyruvate transport, no gene assigned.
- 3-(4-hydroxyphenyl)pyruvate + NADH → 3-(4-hydroxyphenyl)lactate + NAD in the cytoplasm. 3-(4-hydroxyphenyl-)lactate formation, no gene assigned.
- 3-(4-hydroxyphenyl)lactate → trans-4-coumarate in the cytoplasm. 4-hydroxycinnamate formation, no gene assigned.
- ATP + coenzyme A + trans-4-coumarate → 4-coumaroyl-CoA + AMP + pyrophosphate in the cytoplasm. coumaroyl-CoA formation, no gene assigned.
- 4-coumaroyl-CoA + coenzyme A + NAD → 4-hydroxybenzoyl-CoA + acetyl-CoA + NADH in the cytoplasm. 4-hydroxybenzoyl-CoA formation, no gene assigned.
- 4-hydroxybenzoyl-CoA → 4-hydroxybenzoate + coenzyme A in the cytoplasm. 4-hydroxybenzoate formation, no gene assigned.
- 4-hydroxybenzoate (s_0292) ⇌ 4-hydroxybenzoate (s_0293) in the cytoplasm. 4-hydroxybenzoate transport, no gene assigned.
- 3-(4-hydroxyphenyl)pyruvate (s_0209) ⇌ 3-(4-hydroxyphenyl)pyruvate (s_0211) in the cytoplasm. 3-(4-hydroxyphenyl)pyruvate transport, no gene assigned.
- octanoate (s_1133) → octanoate (s_1138) in the cytoplasm. fatty acid transport, no gene assigned.
- ATP + coenzyme A + octanoate → AMP + pyrophosphate + octanoyl-CoA in the cytoplasm. fatty-acid--CoA ligase (octanoate), encoded by YALI0D17864g.
- 3 coenzyme A + 3 NAD + octanoyl-CoA + 3 oxygen → 4 acetyl-CoA + 3 hydrogen peroxide + 3 NADH in the cytoplasm. fatty acid oxidation (octanoyl-CoA), encoded by YALI0E15378g and YALI0E18568g and (YALI0E32835g or YALI0E06567g or YALI0D24750g or YALI0C23859g or YALI0E27654g or YALI0F10857g).
- octanoyl-CoA → coenzyme A + octanoate in the cytoplasm. peroxisomal acyl-CoA thioesterase, encoded by YALI0F14729g.
- octanoate → short-chain fatty acid in the cytoplasm. isa short-chain fatty acid, no gene assigned.
- short-chain fatty acid → fatty acid in the cytoplasm. isa fatty acid, no gene assigned.
- fatty acid (s_0664) ⇌ fatty acid (s_0667) in the cytoplasm. fatty acid transport, no gene assigned.
- fatty acid + fecosterol ⇌ fecosterol ester in the cytoplasm. steryl ester hydrolase, encoded by YALI0E32035g or YALI0E00528g.
- fatty acid + zymosterol ⇌ zymosterol ester in the cytoplasm. steryl ester hydrolase, encoded by YALI0E32035g or YALI0E00528g.
- diglyceride + fatty acid ⇌ triglyceride in the cytoplasm. triacylglycerol lipase, encoded by YALI0D17534g or YALI0F10010g.
- acyl-CoA + diglyceride ⇌ coenzyme A + triglyceride in the cytoplasm. diacylglycerol acyltransferase, encoded by YALI0E32769g.
- fatty acid (s_0664) ⇌ fatty acid (s_0663) in the cytoplasm. fatty acid transport, no gene assigned.
- fatty acid + sn-glycero-3-phosphocholine ⇌ 1-acylglycerophosphocholine in the cytoplasm. phospholipase B, encoded by YALI0F19228g or YALI0F14113g or YALI0E16060g or YALI0D08206g or YALI0B01771g.
- fatty acid + fecosterol ⇌ fecosterol ester in the cytoplasm. steryl ester hydrolase, encoded by YALI0E00528g.
- fatty acid + zymosterol ⇌ zymosterol ester in the cytoplasm. steryl ester hydrolase, encoded by YALI0E00528g.
- acetyl-CoA + 3 malonyl-CoA + 6 NADPH → 3 carbon dioxide + 3 coenzyme A + 6 NADP(+) + octanoyl-CoA in the cytoplasm. fatty acyl-CoA synthase (n-C8:0CoA), lumped reaction, encoded by YALI0E23185g and YALI0B15059g and YALI0C11407g and YALI0B19382g.
- malonyl-CoA + 2 NADPH + octanoyl-CoA → carbon dioxide + coenzyme A + decanoyl-CoA + 2 NADP(+) in the cytoplasm. fatty acyl-CoA synthase (n-C10:0CoA), encoded by YALI0E23185g and YALI0B15059g and YALI0C11407g and YALI0B19382g.
- decanoyl-CoA + malonyl-CoA + 2 NADPH → carbon dioxide + coenzyme A + lauroyl-CoA + 2 NADP(+) in the cytoplasm. fatty-acyl-CoA synthase (n-C12:0CoA), encoded by YALI0E23185g and YALI0B15059g and YALI0C11407g and YALI0B19382g.
- lauroyl-CoA + malonyl-CoA + 2 NADPH → carbon dioxide + coenzyme A + myristoyl-CoA + 2 NADP(+) in the cytoplasm. fatty-acyl-CoA synthase (n-C14:0CoA), encoded by YALI0E23185g and YALI0B15059g and YALI0C11407g and YALI0B19382g.
- malonyl-CoA + myristoyl-CoA + 2 NADPH → carbon dioxide + coenzyme A + 2 NADP(+) + palmitoyl-CoA in the cytoplasm. fatty-acyl-CoA synthase (n-C16:0CoA), encoded by YALI0E23185g and YALI0B15059g and YALI0C11407g and YALI0B19382g.
- malonyl-CoA + 2 NADPH + palmitoyl-CoA → carbon dioxide + coenzyme A + 2 NADP(+) + stearoyl-CoA in the cytoplasm. fatty-acyl-CoA synthase (n-C18:0CoA), encoded by YALI0E23185g and YALI0B15059g and YALI0C11407g and YALI0B19382g.
- NADPH + oxygen + stearoyl-CoA → NADP(+) + oleoyl-CoA in the cytoplasm. stearoyl-CoA desaturase (n-C18:0CoA -> n-C18:1CoA), encoded by YALI0C05951g.
- NADPH + oleoyl-CoA + oxygen → NADP(+) + octadec-9-ynoyl-CoA in the cytoplasm. Oleoyl-CoA desaturase (n-C18:1CoA -> n-C18:2CoA), no gene assigned.
- ATP + octadec-9-ynoyl-CoA → ADP + octadec-9-ynoyl-CoA + phosphate in the cytoplasm. fatty acyl-CoA transport via ABC system, encoded by YALI0A06655g and YALI0D04246g.
- 8 coenzyme A + 8 NAD + 2 NADPH + octadec-9-ynoyl-CoA + 8 oxygen → 9 acetyl-CoA + 8 hydrogen peroxide + 8 NADH + 2 NADP(+) in the cytoplasm. fatty acid oxidation, encoded by (YALI0C23859g or YALI0D24750g or YALI0E06567g or YALI0E27654g or YALI0E32835g or YALI0F10857g) and YALI0E18568g and YALI0E15378g and YALI0F22121g and YALI0C03003g.
- isocitrate(3-) + NADP(+) → 2-oxoglutarate + carbon dioxide + NADPH in the cytoplasm. isocitrate dehydrogenase (NADP+), encoded by YALI0F04095g.
- 8 coenzyme A + 8 NAD + NADPH + octadec-9-ynoyl-CoA + 7 oxygen → 9 acetyl-CoA + 7 hydrogen peroxide + 8 NADH + NADP(+) in the cytoplasm. fatty acid oxidation, encoded by (YALI0C23859g or YALI0D24750g or YALI0E06567g or YALI0E27654g or YALI0E32835g or YALI0F10857g) and YALI0E18568g and YALI0E15378g and YALI0F22121g and YALI0C03003g.
- 8 coenzyme A + 8 NAD + octadec-9-ynoyl-CoA + 6 oxygen → 9 acetyl-CoA + 6 hydrogen peroxide + 8 NADH in the cytoplasm. fatty acid oxidation, encoded by (YALI0C23859g or YALI0D24750g or YALI0E06567g or YALI0E27654g or YALI0E32835g or YALI0F10857g) and YALI0E18568g and YALI0E15378g and YALI0F22121g.
- ATP + oleoyl-CoA → ADP + oleoyl-CoA + phosphate in the cytoplasm. fatty acyl-CoA transport via ABC system, encoded by YALI0A06655g and YALI0D04246g.
- 8 coenzyme A + 8 NAD + NADPH + oleoyl-CoA + 8 oxygen → 9 acetyl-CoA + 8 hydrogen peroxide + 8 NADH + NADP(+) in the cytoplasm. fatty acid oxidation, encoded by (YALI0C23859g or YALI0D24750g or YALI0E06567g or YALI0E27654g or YALI0E32835g or YALI0F10857g) and YALI0E18568g and YALI0E15378g and YALI0F22121g and YALI0C03003g.
- 8 coenzyme A + 8 NAD + oleoyl-CoA + 7 oxygen → 9 acetyl-CoA + 7 hydrogen peroxide + 8 NADH in the cytoplasm. fatty acid oxidation, encoded by (YALI0C23859g or YALI0D24750g or YALI0E06567g or YALI0E27654g or YALI0E32835g or YALI0F10857g) and YALI0E18568g and YALI0E15378g and YALI0F22121g.
- ATP + stearoyl-CoA → ADP + phosphate + stearoyl-CoA in the cytoplasm. fatty acyl-CoA transport via ABC system, encoded by YALI0A06655g and YALI0D04246g.
- oxygen + stearoyl-CoA → hydrogen peroxide + trans-octadec-2-enoyl-CoA in the cytoplasm. acyl-CoA oxidase (octadecanoyl-CoA), encoded by YALI0E32835g or YALI0E06567g or YALI0D24750g or YALI0C23859g or YALI0E27654g or YALI0F10857g.
- 3-hydroxyoctadecanoyl-CoA ⇌ trans-octadec-2-enoyl-CoA in the cytoplasm. 3-hydroxyacyl-CoA dehydratase (3-hydroxyoctadecanoyl-CoA), encoded by YALI0E15378g.
- stearoyl-CoA → coenzyme A + stearate in the cytoplasm. peroxisomal acyl-CoA thioesterase, encoded by YALI0F14729g.
- stearate (s_1329) ⇌ stearate (s_1331) in the cytoplasm. octadecanoate (n-C18:0) transport, encoded by YALI0A06655g.
- palmitoyl-CoA ⇌ coenzyme A + palmitoylated protein in the cytoplasm. palmitoyl transferase, encoded by YALI0E21780g.
- palmitoylated protein (s_2544) ⇌ palmitoylated protein (s_2543) in the cytoplasm. palmitoylated protein insertion, no gene assigned.
- palmitoyl-CoA ⇌ palmitoylated YAL014C in the cytoplasm. palmitoyl transferase for SNarE YAL014C, encoded by YALI0B01606g and YALI0E17875g.
- palmitoyl-CoA ⇌ palmitoylated YAL030W in the cytoplasm. palmitoyl transferase for SNarE YAL030W, encoded by YALI0B01606g and (YALI0A03113g or YALI0B04026g or YALI0E00594g).
- palmitoyl-CoA ⇌ palmitoylated YDR468C in the cytoplasm. palmitoyl transferase for SNarE YDR468C, encoded by YALI0B01606g and YALI0B05786g.
- NADPH + oxygen + palmitoyl-CoA → hexadec-2-enoyl-CoA + NADP(+) in the cytoplasm. palmitoyl-CoA desaturase (n-C16:0CoA -> n-C16:1CoA), encoded by YALI0C05951g.
- ATP + hexadec-2-enoyl-CoA → ADP + hexadec-2-enoyl-CoA + phosphate in the cytoplasm. fatty acyl-CoA transport via ABC system, encoded by YALI0A06655g and YALI0D04246g.
- (S)-3-hydroxypalmitoyl-CoA ⇌ hexadec-2-enoyl-CoA in the cytoplasm. 3-hydroxyacyl-CoA dehydratase (3-hydroxyhexadecanoyl-CoA), encoded by YALI0E15378g.
- 7 coenzyme A + hexadec-2-enoyl-CoA + 7 NAD + NADPH + 7 oxygen → 8 acetyl-CoA + 7 hydrogen peroxide + 7 NADH + NADP(+) in the cytoplasm. fatty acid oxidation, encoded by (YALI0C23859g or YALI0D24750g or YALI0E06567g or YALI0E27654g or YALI0E32835g or YALI0F10857g) and YALI0E18568g and YALI0E15378g and YALI0F22121g and YALI0C03003g.
- 7 coenzyme A + hexadec-2-enoyl-CoA + 7 NAD + 6 oxygen → 8 acetyl-CoA + 6 hydrogen peroxide + 7 NADH in the cytoplasm. fatty acid oxidation, encoded by (YALI0C23859g or YALI0D24750g or YALI0E06567g or YALI0E27654g or YALI0E32835g or YALI0F10857g) and YALI0E18568g and YALI0E15378g and YALI0F22121g.
- palmitoyl-CoA ⇌ palmitoylated YBR023C in the cytoplasm. palmitoylation of chs3p, encoded by YALI0D26345g and YALI0C24354g.
- palmitoyl-CoA ⇌ coenzyme A + palmitoylated Ras protein in the cytoplasm. palmitoylation of Ras(CaaX) proteins, encoded by YALI0E02827g and YALI0D21670g.
- ATP + palmitoyl-CoA → ADP + palmitoyl-CoA + phosphate in the cytoplasm. fatty acyl-CoA transport via ABC system, encoded by YALI0A06655g and YALI0D04246g.
- oxygen + palmitoyl-CoA → hexadec-2-enoyl-CoA + hydrogen peroxide in the cytoplasm. acyl-CoA oxidase (hexadecanoyl-CoA), encoded by YALI0E32835g or YALI0E06567g or YALI0D24750g or YALI0C23859g or YALI0E27654g or YALI0F10857g.
- palmitoyl-CoA → coenzyme A + palmitate in the cytoplasm. peroxisomal acyl-CoA thioesterase, encoded by YALI0F14729g.
- ATP + coenzyme A + palmitate → AMP + pyrophosphate + palmitoyl-CoA in the cytoplasm. fatty-acid--CoA ligase (hexadecanoate), encoded by YALI0D17864g.
- palmitoyl-CoA (s_1187) ⇌ palmitoyl-CoA (s_1188) in the cytoplasm. palmitoyl-CoA transport, no gene assigned.
- 6-(alpha-D-glucosaminyl)-1-phosphatidyl-1D-myo-inositol + palmitoyl-CoA ⇌ 6-(alpha-D-glucosaminyl)-O-acyl-1-phosphatidyl-1D-myo-inositol + coenzyme A in the cytoplasm. acylation of GPI inositol at 2 position, GPI-anchor assembly, step 3, encoded by YALI0C23793g.
- palmitoyl-CoA → acyl-CoA in the cytoplasm. isa acyl-CoA, no gene assigned.
- glycylpeptide + myristoyl-CoA → coenzyme A + N-tetradecanoylglycylpeptide in the cytoplasm. glycylpeptide N-tetradecanoyltransferase, encoded by YALI0E01078g.
- myristoyl-CoA + NADPH + oxygen → NADP(+) + tetradecenoyl-CoA in the cytoplasm. myristicoyl-CoA desaturase (n-C14:0CoA -> n-C14:1CoA), no gene assigned.
- ATP + tetradecenoyl-CoA → ADP + phosphate + tetradecenoyl-CoA in the cytoplasm. fatty acid transport via ABC system, encoded by YALI0A06655g and YALI0D04246g.
- 6 coenzyme A + 6 NAD + 5 oxygen + tetradecenoyl-CoA → 7 acetyl-CoA + 5 hydrogen peroxide + 6 NADH in the cytoplasm. fatty acid oxidation, encoded by (YALI0C23859g or YALI0D24750g or YALI0E06567g or YALI0E27654g or YALI0E32835g or YALI0F10857g) and YALI0E18568g and YALI0E15378g and YALI0F22121g.
- 6 coenzyme A + 6 NAD + NADPH + 6 oxygen + tetradecenoyl-CoA → 7 acetyl-CoA + 6 hydrogen peroxide + 6 NADH + NADP(+) in the cytoplasm. fatty acid oxidation, encoded by (YALI0C23859g or YALI0D24750g or YALI0E06567g or YALI0E27654g or YALI0E32835g or YALI0F10857g) and YALI0E18568g and YALI0E15378g and YALI0F22121g and YALI0C03003g.
- ATP + myristoyl-CoA → ADP + myristoyl-CoA + phosphate in the cytoplasm. fatty acid transport via ABC system, encoded by YALI0A06655g and YALI0D04246g.
- myristoyl-CoA + oxygen → hydrogen peroxide + trans-tetradec-2-enoyl-CoA in the cytoplasm. acyl-CoA oxidase (tetradecanoyl-CoA), encoded by YALI0E32835g or YALI0E06567g or YALI0D24750g or YALI0C23859g or YALI0E27654g or YALI0F10857g.
- (S)-3-hydroxytetradecanoyl-CoA ⇌ trans-tetradec-2-enoyl-CoA in the cytoplasm. 3-hydroxyacyl-CoA dehydratase (3-hydroxytetradecanoyl-CoA), encoded by YALI0E15378g.
- myristoyl-CoA → coenzyme A + myristate in the cytoplasm. peroxisomal acyl-CoA thioesterase, encoded by YALI0F14729g.
- ATP + coenzyme A + myristate → AMP + pyrophosphate + myristoyl-CoA in the cytoplasm. fatty-acid--CoA ligase (tetradecanoate), encoded by YALI0D17864g.
- acetyl-CoA ⇌ coenzyme A + acetylated protein with terminal(Met-Glu) in the cytoplasm. NatC acetylation, encoded by YALI0F08591g and YALI0C11539g.
- acetyl-CoA ⇌ coenzyme A + acetylated protein with terminal(Met-Ile) in the cytoplasm. NatC acetylation, encoded by YALI0F08591g and YALI0C11539g.
- acetyl-CoA ⇌ coenzyme A + acetylated protein with terminal(Met-Leu) in the cytoplasm. NatC acetylation, encoded by YALI0F08591g and YALI0C11539g.
- acetyl-CoA ⇌ coenzyme A + acetylated protein with terminal(Met-Trp) in the cytoplasm. NatC acetylation, encoded by YALI0F08591g and YALI0C11539g.
- acetyl-CoA ⇌ coenzyme A + acetylated protein with terminal(Met-Phe) in the cytoplasm. NatC acetylation, encoded by YALI0F08591g and YALI0C11539g.
- L-2-amino-3-oxobutanoate → aminoacetone + carbon dioxide in the cytoplasm. L-2-amino-3-oxobutanoate decarboxylation (spontaneous), no gene assigned.
- aminoacetone + oxygen → ammonium + hydrogen peroxide + methylglyoxal in the cytoplasm. Aminoacetone:oxygen oxidoreductase(deaminating)(flavin-containing), no gene assigned.
- 2-methylbutanal (s_0174) ⇌ 2-methylbutanal (s_0175) in the cytoplasm. 2-methylbutanal transport, no gene assigned.
- 2-methylbutanal (s_0174) ⇌ 2-methylbutanal (s_0176) in the cytoplasm. 2-methylbutanal transport, no gene assigned.
- 2-methylbutanal + NADH → 2-methylbutanol + NAD in the cytoplasm. aldehyde dehydrogenase (2-methylbutanol, NAD), encoded by YALI0D01738g or YALI0C06171g or YALI0E12463g or YALI0A15147g or YALI0F25003g or YALI0F08129g or YALI0B08404g or YALI0E19921g or YALI0F29623g. Closed in the default model.
- (S)-3-methyl-2-oxopentanoate (s_0061) ⇌ (S)-3-methyl-2-oxopentanoate (s_0059) in the cytoplasm. 3-methyl-oxopentanoate trasport, no gene assigned.
- cis-aconitate(3-) ⇌ trans-aconitate(3-) in the cytoplasm. spontaneous cis-aconitate(3-) to trans-aconitate, no gene assigned.
- citrate(3-) (s_0508) ⇌ citrate(3-) (s_0507) in the cytoplasm. citrate transport, no gene assigned.
- ATP + citrate(3-) + coenzyme A → acetyl-CoA + ADP + oxaloacetate(2-) + phosphate in the cytoplasm. ATP-citrate lyase, encoded by YALI0E34793g and YALI0D24431g.
- oxaloacetate(2-) (s_1156) ⇌ oxaloacetate(2-) (s_1157) in the cytoplasm. oxaloacetate transport, no gene assigned.
- L-glutamic 5-semialdehyde ⇌ 1-pyrroline-5-carboxylate in the cytoplasm. L-glutamate 5-semialdehyde dehydratase, no gene assigned.
- L-gamma-glutamyl phosphate + NADH → L-glutamic 5-semialdehyde + NAD + phosphate in the cytoplasm. glutamate-5-semialdehyde dehydrogenase, encoded by YALI0E30481g. Closed in the default model.
- L-arginine → ornithine + urea in the cytoplasm. arginase, encoded by YALI0E07535g.
- ornithine → carbon dioxide + putrescine in the cytoplasm. ornithine decarboxylase, encoded by YALI0B11330g.
- putrescine (s_1268) → putrescine (s_1269) in the cytoplasm. putrescine excretion, encoded by YALI0F01078g or YALI0A19558g or YALI0E07205g or YALI0D17688g or YALI0A03135g or YALI0D00495g or YALI0E18139g or YALI0A07579g.
- putrescine (s_1269) ⇌ putrescine (s_1268) in the cytoplasm. putrescine transport, encoded by YALI0A07447g or YALI0F03751g or YALI0C04477g or YALI0F07062g or YALI0E10483g or YALI0B17776g or YALI0D20834g or YALI0D17974g or YALI0F13981g or YALI0F29711g or YALI0A11605g or YALI0E27159g or YALI0C07722g or YALI0D24651g or YALI0A00528g or YALI0C10670g or YALI0F03795g or YALI0B08448g or YALI0D22000g or YALI0C00847g or YALI0B21142g or YALI0A17534g or YALI0D20064g or YALI0C17105g or YALI0E21241g or YALI0A18920g or YALI0A15576g or YALI0F13739g or YALI0F25597g or YALI0F08063g or YALI0F02959g or YALI0C04499g.
- putrescine (s_1268) ⇌ putrescine (s_2804) in the cytoplasm. putrescine transport, encoded by YALI0A07447g or YALI0F03751g or YALI0C04477g or YALI0F07062g or YALI0E10483g or YALI0B17776g or YALI0D20834g or YALI0D17974g or YALI0F13981g or YALI0F29711g or YALI0A11605g or YALI0E27159g or YALI0C07722g or YALI0D24651g or YALI0A00528g or YALI0C10670g or YALI0F03795g or YALI0B08448g or YALI0D22000g or YALI0C00847g or YALI0B21142g or YALI0A17534g or YALI0D20064g or YALI0C17105g or YALI0E21241g or YALI0A18920g or YALI0A15576g or YALI0F13739g or YALI0F25597g or YALI0F08063g or YALI0F02959g or YALI0C04499g.
- ornithine (s_1152) ⇌ ornithine (s_1151) in the cytoplasm. orntithine transport, encoded by YALI0B16522g or YALI0C00451g or YALI0E10219g or YALI0C07678g or YALI0B09537g or YALI0D09295g or YALI0F01254g or YALI0C17237g or YALI0F19866g or YALI0E20713g or YALI0C09889g or YALI0B19338g or YALI0B20064g or YALI0B19492g or YALI0B19800g or YALI0D15422g.
- allantoate ⇌ urea + ureidoglycolic acid in the cytoplasm. allantoate amidinohydrolase, encoded by YALI0D18337g.
- ATP + bicarbonate + urea → ADP + phosphate + urea-1-carboxylic acid in the cytoplasm. urea carboxylase, encoded by YALI0E35156g.
- urea-1-carboxylic acid → 2 ammonium + 2 carbon dioxide in the cytoplasm. allophanate hydrolase, encoded by YALI0E35156g.
- urea (s_1424) ⇌ urea (s_1423) in the cytoplasm. urea transport, encoded by YALI0C15807g or YALI0B04202g.
- ATP + L-arginine → AMP + Arg-tRNA(Arg) + pyrophosphate in the cytoplasm. arginyl-tRNA synthetase, encoded by YALI0E17985g.
- L-arginine (s_0873) ⇌ L-arginine (s_0875) in the cytoplasm. arginine transport, no gene assigned.
- ATP + L-arginine → AMP + Arg-tRNA(Arg) + pyrophosphate in the cytoplasm. arginyl-tRNA synthetase, encoded by YALI0E17985g.
- L-arginine (s_0874) ⇌ L-arginine (s_0873) in the cytoplasm. L-arganine transport, encoded by YALI0B16522g or YALI0C00451g or YALI0E10219g or YALI0C07678g or YALI0B09537g or YALI0D09295g or YALI0F01254g or YALI0C17237g or YALI0F19866g or YALI0E20713g or YALI0C09889g or YALI0B19338g or YALI0B20064g or YALI0B19492g or YALI0B19800g or YALI0D15422g.
- L-arginine (s_0873) → L-arginine (s_0876) in the cytoplasm. L-arganine transport, encoded by YALI0E18095g.
- erythro-4-hydroxy-L-glutamic acid (s_0647) ⇌ erythro-4-hydroxy-L-glutamic acid (s_0648) in the cytoplasm. L-erythro-4-hydroxyglutamate transport, no gene assigned.
- 1-pyrroline-3-hydroxy-5-carboxylic acid ⇌ L-4-hydroxyglutamic semialdehyde in the cytoplasm. L-1-pyrroline-3-hydroxy-5-carboxylate spontaneous conversion to L-4-hydroxyglutamate semialdehyde, no gene assigned.
- chorismate(2-) → prephenate(2-) in the cytoplasm. chorismate mutase, encoded by YALI0E17479g.
- prephenate(2-) → carbon dioxide + keto-phenylpyruvate in the cytoplasm. prephenate dehydratase, encoded by YALI0B17336g.
- NAD + prephenate(2-) → 3-(4-hydroxyphenyl)pyruvate + carbon dioxide + NADH in the cytoplasm. prephenate dehydrogenase, no gene assigned. Closed in the default model.
- chorismate(2-) → 4-hydroxybenzoate + pyruvate in the cytoplasm. chorismate pyruvate lyase, no gene assigned.
- 4-hydroxybenzoate + nonaprenyl diphosphate ⇌ pyrophosphate + nonaprenyl 4-hydroxybenzoate in the cytoplasm. CAAX farnesyltransferase, encoded by YALI0D14762g and YALI0B16126g.
- 2 ferricytochrome c + ubiquinol-6 → 2 ferrocytochrome c + ubiquinone-6 in the cytoplasm. ferrocytochrome-c:oxygen oxidoreductase, encoded by NP_075443 and YALI0A14806g and YALI0E34037g and YALI0A02915g and YALI0F24673g and YALI0B01540g and YALI0C12210g and YALI0F01771g and YALI0A17468g and YALI0F08613g and YALI0D09273g.
- (R)-lactate (s_0029) ⇌ (R)-lactate (s_0028) in the cytoplasm. D-lactate transport, encoded by YALI0C21406g or YALI0B19470g or YALI0C15488g or YALI0D24607g or YALI0E32901g or YALI0D20108g.
- ATP + glutathione → ADP + glutathione + phosphate in the cytoplasm. reduced glutathione via ABC system, encoded by YALI0E25069g.
- glutathione (s_0717) ⇌ glutathione (s_0720) in the cytoplasm. glutathione transport, encoded by YALI0F12089g or YALI0E25069g or YALI0E25201g or YALI0D24189g or YALI0A19580g or YALI0A17171g or YALI0C18051g or YALI0E08969g or YALI0F31845g or YALI0E14234g.
- carboxyacetyl [mitochondrion] + 2 NADPH + palmitoyl [mitochondrion] → carbon dioxide + 2 NADP(+) + stearoyl [mitochondrion] in the cytoplasm. fatty-acyl-ACP synthase (n-C18:0ACP), encoded by YALI0F30679g and YALI0A19096g and YALI0C19624g and (YALI0D14850g or YALI0D24629g) and YALI0F29975g and YALI0E18590g.
- stearoyl [mitochondrion] → stearoyl [cytoplasm] in the cytoplasm. fatty-acyl-ACP transport, no gene assigned.
- stearoyl [cytoplasm] ⇌ stearate in the cytoplasm. fatty-acyl-ACP hydrolase, encoded by YALI0B15059g and YALI0B19382g.
- 3 malonyl-CoA + 6 NADPH + stearate → 3 carbon dioxide + 3 coenzyme A + lignoceric acid + 6 NADP(+) in the cytoplasm. fatty acid synthase (n-C24:0), lumped reaction, encoded by YALI0A04983g and YALI0B20196g.
- lignoceric acid + malonyl-CoA + 2 NADPH → carbon dioxide + cerotate + coenzyme A + 2 NADP(+) in the cytoplasm. fatty acid synthase (n-C26:0), encoded by YALI0A04983g and YALI0B20196g.
- cerotate (s_0491) → cerotate (s_0492) in the cytoplasm. fatty acid transport, encoded by YALI0E16016g.
- ATP + cerotate + coenzyme A → AMP + pyrophosphate + hexacosanoyl-CoA in the cytoplasm. fatty-acid--CoA ligase (n-C26:0), encoded by YALI0E16016g.
- hexacosanoyl-CoA + oxygen → hydrogen peroxide + trans-hexacos-2-enoyl-CoA in the cytoplasm. acyl-CoA oxidase (hexacanoyl-CoA), encoded by YALI0E32835g or YALI0E06567g or YALI0D24750g or YALI0C23859g or YALI0E27654g or YALI0F10857g.
- trans-hexacos-2-enoyl-CoA ⇌ (S)-3-hydroxyhexacosanoyl-CoA in the cytoplasm. 3-hydroxyacyl-CoA dehydratase (3-hydroxyhexacosyl-CoA), encoded by YALI0E15378g.
- (S)-3-hydroxyhexacosanoyl-CoA + NAD ⇌ 3-oxohexacosanoyl-CoA + NADH in the cytoplasm. 3-hydroxyacyl-CoA dehydrogenase (3-oxohexacosyl-CoA), encoded by YALI0E15378g.
- 3-oxohexacosanoyl-CoA + coenzyme A → acetyl-CoA + tetracosanoyl-CoA in the cytoplasm. acetyl-CoA acyltransferase (tetracosanoyl-CoA), encoded by YALI0E18568g.
- 3 coenzyme A + 3 NAD + 3 oxygen + tetracosanoyl-CoA → 3 acetyl-CoA + 3 hydrogen peroxide + 3 NADH + stearoyl-CoA in the cytoplasm. fatty acid oxidation (tetradecansoyl-CoA), encoded by YALI0E15378g and YALI0E18568g and (YALI0E32835g or YALI0E06567g or YALI0D24750g or YALI0C23859g or YALI0E27654g or YALI0F10857g).